model_spneumoniaeR6 (BioSystemsUM/BioISO): Reactions with no subsystem
Organism: an organism or community that the file does not name
21 reactions and 21 genes.

1. alpha-D-Glucosamine1-phosphate<=>D-Glucosamine6-phosphate (R02060_C3_cytop), EC 5.4.2.10
   alpha-D-Glucosamine 1-phosphate <-> D-Glucosamine 6-phosphate  (cytoplasmic)
   Genes: glmM [spr1417]
   KEGG R02060

2. D-Glucosamine6-phosphate+H2O=>beta-D-Fructose6-phosphate+NH3 (R00765_C3_cytop), EC 3.5.99.6
   H2O + D-Glucosamine 6-phosphate -> beta-D-Fructose 6-phosphate + NH3  (cytoplasmic)
   Genes: nagB [spr1272]
   KEGG R00765

3. 3-Phospho-D-glyceroylphosphate+H2O=>3-Phospho-D-glycerate+Orthophosphate (R01515_C3_cytop), EC 3.6.1.7
   H2O + 3-Phospho-D-glyceroyl phosphate -> Orthophosphate + 3-Phospho-D-glycerate  (cytoplasmic)
   Genes: acyP [spr1789]
   KEGG R01515

4. Diphosphate+H2O=>2Orthophosphate (R00004_C3_cytop), EC 3.6.1.1
   H2O + Diphosphate -> 2 Orthophosphate  (cytoplasmic)
   Genes: ppaC [spr1389]
   KEGG R00004

5. ATP+Thiamine=>AMP+Thiamindiphosphate (R00619_C3_cytop), EC 2.7.6.2
   Thiamine + ATP -> AMP + Thiamin diphosphate  (cytoplasmic)
   Genes: spr1796
   KEGG R00619

6. Sedoheptulose7-phosphate+Thiamindiphosphate<=>alpha,beta-Dihydroxyethyl-TPP+D-Ribose5-phosphate+H+ (R06863_C3_cytop), EC 2.2.1.1
   Thiamin diphosphate + Sedoheptulose 7-phosphate <-> alpha,beta-Dihydroxyethyl-TPP + H+ + D-Ribose 5-phosphate  (cytoplasmic)
   Genes: tktA [spr1841] or tktN [spr1937] or tktC [spr1936]
   KEGG R06863

7. D-Xylulose5-phosphate+Thiamindiphosphate=>alpha,beta-Dihydroxyethyl-TPP+D-Glyceraldehyde3-phosphate+H+ (R06861_C3_cytop), EC 2.2.1.1, 2.2.1.3
   D-Xylulose 5-phosphate + Thiamin diphosphate -> alpha,beta-Dihydroxyethyl-TPP + H+ + D-Glyceraldehyde 3-phosphate  (cytoplasmic)
   Genes: tktA [spr1841] or tktC [spr1936] or tktN [spr1937]
   KEGG R06861

8. O2+2NADH+2H+=>2H2O+2NAD+ (R00281_C3_cytop), EC 1.6.99.3
   2 NADH + Oxygen + 2 H+ -> 2 H2O + 2 NAD+  (cytoplasmic)
   Genes: nrd [spr0546] or nox [spr1323]
   KEGG R00281

9. 2-Oxoglutarate+CoA+NAD+=>Succinyl-CoA+CO2+NADH+H+ (R08549_C3_cytop), EC 1.2.4.2, 1.8.1.4, 2.3.1.61
   2-Oxoglutarate + CoA + NAD+ -> NADH + H+ + Succinyl-CoA + CO2  (cytoplasmic)
   Genes: acoL [spr1048]
   KEGG R08549

10. HCO3-+H+<=>CO2+H2O (R10092_C3_cytop), EC 4.2.1.1
   H+ + HCO3- <-> H2O + CO2  (cytoplasmic)
   Genes: spr0026
   KEGG R10092

11. Propanoyl-CoA+Orthophosphate=>Propanoylphosphate+CoA (R00921_C3_cytop), EC 2.3.1.8
   Orthophosphate + Propanoyl-CoA -> CoA + Propanoyl phosphate  (cytoplasmic)
   Genes: pta [spr1007]
   KEGG R00921

12. N-Acetyl-D-glucosamine6-phosphate+H2O=>D-Glucosamine6-phosphate+Acetate (R02059_C3_cytop), EC 3.5.1.25
   H2O + N-Acetyl-D-glucosamine 6-phosphate -> D-Glucosamine 6-phosphate + Acetate  (cytoplasmic)
   Genes: nagA [spr1867]
   KEGG R02059

13. Dehydroalanine+H2O<=>Pyruvate+NH3 (R08698_C3_cytop), EC 4.3.1.17
   H2O + Dehydroalanine <-> NH3 + Pyruvate  (cytoplasmic)
   Genes: sdaB [spr0095] or sdaA [spr0094]
   KEGG R08698

14. Pyruvate+CoA+NAD+=>Acetyl-CoA+CO2+NADH+H+ (R00209_C3_cytop), EC 1.2.4.1, 1.8.1.4, 2.3.1.12
   CoA + Pyruvate + NAD+ -> NADH + H+ + Acetyl-CoA + CO2  (cytoplasmic)
   Genes: acoC [spr1049] or acoL [spr1048]
   KEGG R00209

15. Acetyl-CoA+alpha-D-Glucosamine1-phosphate=>CoA+N-Acetyl-alpha-D-glucosamine1-phosphate (R05332_C3_cytop), EC 2.3.1.157
   Acetyl-CoA + alpha-D-Glucosamine 1-phosphate -> CoA + N-Acetyl-alpha-D-glucosamine 1-phosphate  (cytoplasmic)
   Genes: glmU [spr0891]
   KEGG R05332

16. UTP+N-Acetyl-alpha-D-glucosamine1-phosphate<=>Diphosphate+UDP-N-acetyl-alpha-D-glucosamine (R00416_C3_cytop), EC 2.7.7.23
   N-Acetyl-alpha-D-glucosamine 1-phosphate + UTP <-> UDP-N-acetyl-alpha-D-glucosamine + Diphosphate  (cytoplasmic)
   Genes: glmU [spr0891]
   KEGG R00416

17. UDP-N-acetyl-alpha-D-glucosamine<=>UDP-N-acetyl-D-galactosamine (R00418_C3_cytop), EC 5.1.3.2, 5.1.3.7
   UDP-N-acetyl-alpha-D-glucosamine <-> UDP-N-acetyl-D-galactosamine  (cytoplasmic)
   Genes: galE [spr1647] or galE [spr1460]
   KEGG R00418

18. L-Lysine=>Cadaverine+CO2 (R00462_C3_cytop), EC 4.1.1.18
   L-Lysine -> Cadaverine + CO2  (cytoplasmic)
   Genes: cad [spr0816]
   KEGG R00462

19. Adenosine3',5'-bisphosphate+H2O=>AMP+Orthophosphate (R00188_C3_cytop), EC 3.1.3.7
   H2O + Adenosine 3',5'-bisphosphate -> AMP + Orthophosphate  (cytoplasmic)
   KEGG R00188

20. D-Ribulose5-phosphate+NADPH+H+=>D-Ribitol5-phosphate+NADP+ (R01525_C3_cytop), EC 1.1.1.137
   D-Ribulose 5-phosphate + H+ + NADPH -> NADP+ + D-Ribitol 5-phosphate  (cytoplasmic)
   Genes: spr1148
   KEGG R01525

21. D-Ribulose5-phosphate+NADH+H+=>D-Ribitol5-phosphate+NAD+ (R01524_C3_cytop), EC 1.1.1.137
   NADH + D-Ribulose 5-phosphate + H+ -> D-Ribitol 5-phosphate + NAD+  (cytoplasmic)
   Genes: spr1148
   KEGG R01524

Genes: glmM, acyP, nagB, ppaC, spr1796, acoC, acoL, nrd, nox, spr0026, pta, nagA, sdaB, sdaA, glmU, tktA, tktN, tktC, cad, galE, spr1148